Pathway: Carbapenem biosynthesis - Yersinia pseudotuberculosis IP 32953 (serotype 1)
KEGG pathway ypo00332
Organism: Yersinia pseudotuberculosis IP 32953 (serotype 1) (Prokaryotes > Bacteria > Enterobacteria > Yersinia)
The steps and any description are KEGG's general ones. This genome's genes are matched to them by orthology.
Class: Metabolism > Biosynthesis of other secondary metabolites

[Reactions]
- L-Glutamate => L-Glutamyl 5-phosphate. ATP + L-Glutamate <=> ADP + L-Glutamyl 5-phosphate (R00239, EC 2.7.2.11). Catalysed by glutamate 5-kinase: proB (BZ17_1642).
- L-Glutamyl 5-phosphate => L-Glutamate 5-semialdehyde. L-Glutamate 5-semialdehyde + Orthophosphate + NADP+ <=> L-Glutamyl 5-phosphate + NADPH + H+ (R03313, EC 1.2.1.41). Catalysed by glutamate-5-semialdehyde dehydrogenase: proA (BZ17_1641).
